Membrane Lipid Metabolism in Pseudomonas massiliensis CB1
Subsystem of EMBL GEMs Pseudomonas massiliensis CB1, a genome-scale metabolic model of Pseudomonas massiliensis CB1. It holds 43 reactions and 23 genes.
The model file names no subsystems; reactions are grouped by the subsystem or pathway that their identifiers have in BiGG, VMH, KEGG or MetaCyc, so a group may be only a fragment of its pathway.

1. Acyl-CoA dehydrogenase (butanoyl-CoA), EC 1.3.99.3
   Butanoyl-CoA + FAD <-> Crotonoyl-CoA + FADH2  (cytosol)
   Genes: WP_040259743.1 or WP_040260610.1 or WP_040261605.1

2. 3-hydroxyacyl-CoA dehydratase (3-hydroxybutanoyl-CoA), EC 4.2.1.55
   (S)-3-Hydroxybutanoyl-CoA <-> Crotonoyl-CoA + H2O  (cytosol)
   Genes: WP_040260721.1 or WP_040261002.1 or WP_040262820.1

3. Acyl-CoA dehydrogenase (hexanoyl-CoA), EC 1.3.99.3
   FAD + Hexanoyl-CoA (n-C6:0CoA) <-> FADH2 + Trans-Hex-2-enoyl-CoA  (cytosol)
   Genes: WP_040259743.1 or WP_040260610.1 or WP_040261605.1

4. 3-hydroxyacyl-CoA dehydratase (3-hydroxyhexanoyl-CoA), EC 4.2.1.74
   (S)-3-Hydroxyhexanoyl-CoA <-> H2O + Trans-Hex-2-enoyl-CoA  (cytosol)
   Genes: WP_040260721.1 or WP_040262820.1

5. Acyl-CoA dehydrogenase (octanoyl-CoA), EC 1.3.99.3
   FAD + Octanoyl-CoA (n-C8:0CoA) <-> FADH2 + Trans-Oct-2-enoyl-CoA  (cytosol)
   Genes: WP_040259743.1 or WP_040261605.1

6. 3-hydroxyacyl-CoA dehydratase (3-hydroxyoctanoyl-CoA), EC 4.2.1.74
   (S)-3-Hydroxyoctanoyl-CoA <-> H2O + Trans-Oct-2-enoyl-CoA  (cytosol)
   Genes: WP_040260721.1 or WP_040262820.1

7. Acyl-CoA dehydrogenase (decanoyl-CoA), EC 1.3.99.3
   Decanoyl-CoA (n-C10:0CoA) + FAD <-> Trans-Dec-2-enoyl-CoA + FADH2  (cytosol)
   Genes: WP_040259743.1 or WP_040261605.1

8. 3-hydroxyacyl-CoA dehydratase (3-hydroxydecanoyl-CoA), EC 4.2.1.74
   (S)-3-Hydroxydecanoyl-CoA <-> Trans-Dec-2-enoyl-CoA + H2O  (cytosol)
   Genes: WP_040260721.1 or WP_040262820.1

9. Acyl-CoA dehydrogenase (dodecanoyl-CoA), EC 1.3.99.3
   Dodecanoyl-CoA (n-C12:0CoA) + FAD -> Trans-Dodec-2-enoyl-CoA + FADH2  (cytosol)
   Genes: WP_040259743.1 or WP_040261605.1

10. 3-hydroxyacyl-CoA dehydratase (3-hydroxydodecanoyl-CoA), EC 4.2.1.74
   (S)-3-Hydroxydodecanoyl-CoA <-> Trans-Dodec-2-enoyl-CoA + H2O  (cytosol)
   Genes: WP_040260721.1 or WP_040262820.1

11. Acyl-CoA dehydrogenase (tetradecanoyl-CoA), EC 1.3.99.3
   FAD + Tetradecanoyl-CoA (n-C14:0CoA) <-> FADH2 + Trans-Tetradec-2-enoyl-CoA  (cytosol)
   Genes: WP_040259743.1 or WP_040261605.1

12. 3-cis-2-trans-enoyl-CoA isomerase, EC 5.3.3.8
   Tetradecenoyl-CoA (n-C14:1CoA) <-> Trans-Tetradec-2-enoyl-CoA  (cytosol)
   Genes: WP_040261710.1

13. 3-hydroxyacyl-CoA dehydratase (3-hydroxytetradecanoyl-CoA), EC 4.2.1.74
   (S)-3-Hydroxytetradecanoyl-CoA <-> H2O + Trans-Tetradec-2-enoyl-CoA  (cytosol)
   Genes: WP_040260721.1 or WP_040262820.1

14. Acyl-CoA dehydrogenase (hexadecanoyl-CoA), EC 1.3.99.3
   FAD + Palmitoyl-CoA (n-C16:0CoA) <-> FADH2 + Trans-Hexadec-2-enoyl-CoA  (cytosol)
   Genes: WP_040259743.1 or WP_040261605.1

15. 3-cis-2-trans-enoyl-CoA isomerase, EC 5.3.3.8
   Hexadecenoyl-CoA (n-C16:1CoA) <-> Trans-Hexadec-2-enoyl-CoA  (cytosol)
   Genes: WP_040261710.1

16. 3-hydroxyacyl-CoA dehydratase (3-hydroxyhexadecanoyl-CoA), EC 4.2.1.74
   (S)-3-Hydroxyhexadecanoyl-CoA <-> H2O + Trans-Hexadec-2-enoyl-CoA  (cytosol)
   Genes: WP_040260721.1 or WP_040262820.1

17. Acyl-CoA dehydrogenase (octadecanoyl-CoA)
   FAD + Stearoyl-CoA (n-C18:0CoA) <-> FADH2 + Trans-Octadec-2-enoyl-CoA  (cytosol)
   Genes: WP_040259743.1 or WP_040261605.1

18. 3-cis-2-trans-enoyl-CoA isomerase, EC 5.3.3.8
   Octadecenoyl-CoA (n-C18:1CoA) <-> Trans-Octadec-2-enoyl-CoA  (cytosol)
   Genes: WP_040261710.1

19. Acetyl-CoA C-acetyltransferase, EC 2.3.1.9
   2 Acetyl-CoA <-> Acetoacetyl-CoA + CoA  (cytosol)
   Genes: WP_040259367.1

20. 3-hydroxyacyl-CoA dehydrogenase (acetoacetyl-CoA), EC 1.1.1.35
   Acetoacetyl-CoA + H+ + NADH <-> (S)-3-Hydroxybutanoyl-CoA + NAD+  (cytosol)
   Genes: WP_040259688.1

21. 3-hydroxyacyl-CoA dehydrogenase (acetoacetyl-CoA), EC 1.1.1.35
   (S)-3-Hydroxybutanoyl-CoA + NAD+ -> Acetoacetyl-CoA + H+ + NADH  (cytosol)
   Genes: WP_040260721.1 or WP_040261002.1 or WP_040261710.1 or WP_040262817.1

22. 3-ketoacyl-CoA thiolase, EC 2.3.1.9
   Acetoacetyl-CoA + CoA -> 2 Acetyl-CoA  (cytosol)
   Genes: WP_040260720.1 or WP_040262819.1

23. Acetyl-CoA carboxylase, EC 6.4.1.2
   Acetyl-CoA + ATP + Bicarbonate -> ADP + H+ + Malonyl-CoA + Phosphate  (cytosol)
   Genes: WP_040259949.1 and WP_040259951.1 and WP_040261121.1 and WP_040262221.1

24. Malonyl-CoA-ACP transacylase, EC 2.3.1.86
   Acyl carrier protein + Malonyl-CoA <-> CoA + Malonyl-[acyl-carrier protein]  (cytosol)
   Genes: WP_040260967.1

25. Beta-ketoacyl-ACP synthase, EC 2.3.1.86
   Acetyl-ACP + H+ + Malonyl-[acyl-carrier protein] -> Acyl carrier protein + Acetoacetyl-ACP + CO2  (cytosol)
   Genes: WP_040260807.1 or WP_040260933.1 or WP_040262170.1

26. Acetyl-CoA ACP transacylase, EC 2.3.1.86
   Acyl carrier protein + Acetyl-CoA <-> Acetyl-ACP + CoA  (cytosol)
   Genes: WP_040260807.1 or WP_040260933.1 or WP_040262170.1 or (WP_040260933.1 and WP_040260965.1)

27. Beta-ketoacyl-ACP synthase (2), EC 2.3.1.180
   Acetyl-CoA + H+ + Malonyl-[acyl-carrier protein] -> Acetoacetyl-ACP + CO2 + CoA  (cytosol)
   Genes: WP_040260933.1 or WP_040262170.1 or WP_040262308.1

28. 3-hydroxy-myristoyl-ACP synthesis
   Dodecanoyl-ACP (n-C12:0ACP) + 2 H+ + Malonyl-[acyl-carrier protein] + NADPH -> (R)-3-Hydroxytetradecanoyl-[acyl-carrier protein] + Acyl carrier protein + CO2 + NADP+  (cytosol)
   Genes: WP_040262170.1 and WP_040263450.1

29. Malonyl-ACP decarboxylase, EC 4.1.1.87
   H+ + Malonyl-[acyl-carrier protein] -> Acetyl-ACP + CO2  (cytosol)
   Genes: WP_040260807.1 or WP_040260933.1 or WP_040262170.1

30. 3-hydroxyacyl-CoA dehydrogenase (3-oxohexanoyl-CoA), EC 1.1.1.35
   3-Oxohexanoyl-CoA + H+ + NADH <-> (S)-3-Hydroxyhexanoyl-CoA + NAD+  (cytosol)
   Genes: WP_040259688.1

31. 3-hydroxyacyl-CoA dehydrogenase (3-oxohexanoyl-CoA), EC 1.1.1.35
   (S)-3-Hydroxyhexanoyl-CoA + NAD+ -> 3-Oxohexanoyl-CoA + H+ + NADH  (cytosol)
   Genes: WP_040260721.1 or WP_040261710.1 or WP_040262817.1

32. 3-hydroxyacyl-CoA dehydrogenase (3-oxooctanoyl-CoA), EC 1.1.1.35
   3-Oxooctanoyl-CoA + H+ + NADH <-> (S)-3-Hydroxyoctanoyl-CoA + NAD+  (cytosol)
   Genes: WP_040259688.1

33. 3-hydroxyacyl-CoA dehydrogenase (3-oxooctanoyl-CoA), EC 1.1.1.35
   (S)-3-Hydroxyoctanoyl-CoA + NAD+ -> 3-Oxooctanoyl-CoA + H+ + NADH  (cytosol)
   Genes: WP_040260721.1 or WP_040261710.1 or WP_040262817.1

34. 3-hydroxyacyl-CoA dehydrogenase (3-oxodecanoyl-CoA), EC 1.1.1.35
   3-Oxodecanoyl-CoA + H+ + NADH <-> (S)-3-Hydroxydecanoyl-CoA + NAD+  (cytosol)
   Genes: WP_040259688.1

35. 3-hydroxyacyl-CoA dehydrogenase (3-oxodecanoyl-CoA), EC 1.1.1.35
   (S)-3-Hydroxydecanoyl-CoA + NAD+ -> 3-Oxodecanoyl-CoA + H+ + NADH  (cytosol)
   Genes: WP_040260721.1 or WP_040261710.1 or WP_040262817.1

36. 3-hydroxyacyl-CoA dehydrogenase (3-oxododecanoyl-CoA), EC 1.1.1.35
   3-Oxododecanoyl-CoA + H+ + NADH <-> (S)-3-Hydroxydodecanoyl-CoA + NAD+  (cytosol)
   Genes: WP_040259688.1

37. 3-hydroxyacyl-CoA dehydrogenase (3-oxododecanoyl-CoA), EC 1.1.1.35
   (S)-3-Hydroxydodecanoyl-CoA + NAD+ -> 3-Oxododecanoyl-CoA + H+ + NADH  (cytosol)
   Genes: WP_040260721.1 or WP_040261710.1 or WP_040262817.1

38. 3-hydroxyacyl-CoA dehydrogenase (3-oxotetradecanoyl-CoA), EC 1.1.1.35
   3-Oxotetradecanoyl-CoA + H+ + NADH <-> (S)-3-Hydroxytetradecanoyl-CoA + NAD+  (cytosol)
   Genes: WP_040259688.1

39. 3-hydroxyacyl-CoA dehydrogenase (3-oxotetradecanoyl-CoA), EC 1.1.1.35
   (S)-3-Hydroxytetradecanoyl-CoA + NAD+ -> 3-Oxotetradecanoyl-CoA + H+ + NADH  (cytosol)
   Genes: WP_040260721.1 or WP_040261710.1 or WP_040262817.1

40. 3-hydroxyacyl-CoA dehydrogenase (3-oxohexadecanoyl-CoA), EC 1.1.1.35
   3-Oxohexadecanoyl-CoA + H+ + NADH <-> (S)-3-Hydroxyhexadecanoyl-CoA + NAD+  (cytosol)
   Genes: WP_040259688.1

41. 3-hydroxyacyl-CoA dehydrogenase (3-oxohexadecanoyl-CoA), EC 1.1.1.35
   (S)-3-Hydroxyhexadecanoyl-CoA + NAD+ -> 3-Oxohexadecanoyl-CoA + H+ + NADH  (cytosol)
   Genes: WP_040260721.1 or WP_040261710.1 or WP_040262817.1

42. 3-hydroxyacyl-CoA dehydrogenase (3-oxooctadecanoyl-CoA), peroxisomal, EC 1.1.1.35
   3-Oxooctadecanoyl-CoA + H+ + NADH <-> (S)-3-Hydroxyoctadecanoyl-CoA + NAD+  (cytosol)
   Genes: WP_040259688.1

43. 3-hydroxyacyl-CoA dehydrogenase (3-oxooctadecanoyl-CoA), EC 1.1.1.35
   (S)-3-Hydroxyoctadecanoyl-CoA + NAD+ -> 3-Oxooctadecanoyl-CoA + H+ + NADH  (cytosol)
   Genes: WP_040261710.1